yeast (arianccbasile/FBA_OLISSIPO_Winter_School): Exchange and demand reactions
Organism: an organism or community that the file does not name
130 reactions.

Boundary reactions, extracellular space, both ways: (S)-Propane-1,2-diol; D-Glucose; H2O; 2-Dehydro-D-gluconate; H+; 2-Phosphoglycolate; 3,4-Dihydroxybenzoate; L-Leucine; Chloride; L-Arabinose; 4-Aminobutanoate; N-Acetyl-D-glucosamine; Acetate; Choline; Phosphate; R Acetoin; Adenosine; Ammonium; Adenine; D-Alanyl-D-alanine; L-Asparagine; L-Serine; L-Threonine; L-Arginine; Allantoin; Maltose; Maltotriose; N-Acetyl-D-glucosamine(anhydrous)N-Acetylmuramic acid; D Arabinose; Fe3+; L-Lysine; Ornithine; L-Aspartate; L-Phenylalanine; Arsenite; Arsenate; Potassium; Cellobiose; Benzoate; Calcium; Citrate; Magnesium; Mn2+; Co2+; Zinc; Formate; CO2; Cytosine; Cu2+; O2; L-Glutamate; Cytidine; 2-Dehydro-3-deoxy-D-gluconate; Dihydroxyacetone; D-Lactate; Deoxyribose; Ethanolamine; Fe2+; Enterochelin; Fe-enterobactin; Folate; Sn-Glycero-3-phosphocholine; Sn-Glycero-3-phosphoethanolamine; Glycerophosphoglycerol; D-Galactose; Galactitol; Reduced glutathione; D-Glucuronate; D-Glyceraldehyde; Glycogen; Glycerol; Guanine; Protoheme; L-Histidine; 4-Hydroxyphenylacetate; Taurine; L-Isoleucine; Myo-Inositol; KDO(2)-lipid IV(A); KDO(2)-lipid (A); L-Lactate; Laminaribiose; Laminarin (n=30 repeat units, beta -1,3 glc); Maltoheptaose; Maltohexaose; Maltopentaose; Maltotetraose; D-Mannose; Melibiose; L-Methionine; Undecaprenyl-diphospho-N-acetylmuramoyl-(N-acetylglucosamine)-L-ala-D-glu-meso-2,6-diaminopimeloyl-D-ala-D-ala; Methanesulfonate; Nitrous oxide; Nicotinate; Nitrate; Nitric oxide; Uridine; (O16 antigen)x4 core oligosaccharide lipid A; Phenylacetic acid; Phthiocerol dimycocerosate A (Mtb); (R)-Pantothenate; Putrescine; Pyridoxine; Sulfate; L-Tryptophan; L-Tyrosine; L-Valine; Raffinose; Spermidine; Urea; D-Ribose; L Sorbose; Sulfur; Sucrose; Thiamin; Trehalose; Uracil; D-Xylose.
Boundary reactions, extracellular space, enters the system: L-Alanine; Acetaldehyde; Glycine; L-Proline; Glycolate; Pyruvate.
Boundary reactions, cytosol, leaves the system: 2-Octaprenyl-6-hydroxyphenol; 5'-deoxyribose; Aminoacetaldehyde; Lipoate (protein bound); Siroheme.
Boundary reactions, cytosol, both ways: L-Glutamine.